2-methyl-branched fatty acid beta-oxidation in an organism or community that the file does not name
Subsystem of 382_genome (pavan-kumar-s/community_modelling), a genome-scale metabolic model of an organism or community that the file does not name. It holds 67 reactions and 8 genes.

- CoA + 3-Oxoadipyl-CoA => Acetyl-CoA + Succinyl-CoA in the cytosol. Succinyl-CoA:acetyl-CoA C-acyltransferase (EC 2.3.1.16), encoded by NODE_1_1004369_1003062 or NODE_1_2610242_2609082 or NODE_1_875269_876444 or NODE_1_1499623_1498448. KEGG R00829; MetaNetX MNXR94967.
- Acetyl-CoA + Propionyl-CoA <=> CoA + 2-Methylacetoacetyl-CoA in the cytosol. acetyl-CoA:propanoyl-CoA 2-C-acetyltransferase (EC 2.3.1.16), encoded by NODE_1_1004369_1003062 or NODE_1_2610242_2609082 or NODE_1_875269_876444 or NODE_1_1499623_1498448. KEGG R00927; MetaNetX MNXR95195.
- Acetyl-CoA + Butyryl-CoA <=> CoA + 3-Oxohexanoyl-CoA in the cytosol. butanoyl-CoA:acetyl-CoA C-butanoyltransferase (EC 2.3.1.16, 2.3.1.9), encoded by NODE_1_2610242_2609082 or NODE_1_1004369_1003062 or NODE_1_875269_876444 or NODE_1_1499623_1498448. KEGG R01177; MetaNetX MNXR95196.
- NAD + (S)-Hydroxyhexanoyl-CoA <=> H+ + NADH + 3-Oxohexanoyl-CoA in the cytosol. (S)-Hydroxyhexanoyl-CoA:NAD+ oxidoreductase (EC 1.1.1.35), encoded by NODE_1_2612441_2610255 or NODE_1_1003059_1000918. KEGG R04748; MetaNetX MNXR100543.
- Acetyl-CoA + Octanoyl-CoA <=> CoA + 3-Oxodecanoyl-CoA in the cytosol. Octanoyl-CoA:acetyl-CoA C-acyltransferase (EC 2.3.1.16), encoded by NODE_1_1004369_1003062 or NODE_1_2610242_2609082 or NODE_1_875269_876444 or NODE_1_1499623_1498448. KEGG R03778; MetaNetX MNXR95198.
- NAD + (S)-Hydroxydecanoyl-CoA <=> H+ + NADH + 3-Oxodecanoyl-CoA in the cytosol. (S)-Hydroxydecanoyl-CoA:NAD+ oxidoreductase (EC 1.1.1.35), encoded by NODE_1_2612441_2610255 or NODE_1_1003059_1000918. KEGG R04743; MetaNetX MNXR100545.
- Acetyl-CoA + Myristoyl-CoA <=> CoA + 3-Oxopalmitoyl-CoA in the cytosol. myristoyl-CoA:acetylCoA C-myristoyltransferase (EC 2.3.1.16), encoded by NODE_1_1004369_1003062 or NODE_1_2610242_2609082 or NODE_1_875269_876444 or NODE_1_1499623_1498448. KEGG R03991; MetaNetX MNXR95203.
- NAD + (S)-3-Hydroxyhexadecanoyl-CoA <=> H+ + NADH + 3-Oxopalmitoyl-CoA in the cytosol. (S)-3-Hydroxyhexadecanoyl-CoA:NAD+ oxidoreductase (EC 1.1.1.35), encoded by NODE_1_2612441_2610255 or NODE_1_1003059_1000918. KEGG R04737; MetaNetX MNXR100548.
- Acetyl-CoA + Decanoyl-CoA <=> CoA + 3-Oxododecanoyl-CoA in the cytosol. Decanoyl-CoA:acetyl-CoA C-acyltransferase (EC 2.3.1.16), encoded by NODE_1_1004369_1003062 or NODE_1_2610242_2609082 or NODE_1_875269_876444 or NODE_1_1499623_1498448. KEGG R04742; MetaNetX MNXR95200.
- NAD + (S)-3-Hydroxydodecanoyl-CoA <=> H+ + NADH + 3-Oxododecanoyl-CoA in the cytosol. (S)-3-Hydroxydodecanoyl-CoA:NAD+ oxidoreductase (EC 1.1.1.35), encoded by NODE_1_2612441_2610255 or NODE_1_1003059_1000918. KEGG R04741; MetaNetX MNXR100546.
- Acetyl-CoA + Hexanoyl-CoA <=> CoA + 3-Oxooctanoyl-CoA in the cytosol. Hexanoyl-CoA:acetyl-CoA C-acyltransferase (EC 2.3.1.16), encoded by NODE_1_1004369_1003062 or NODE_1_2610242_2609082 or NODE_1_875269_876444 or NODE_1_1499623_1498448. KEGG R04747; MetaNetX MNXR109092.
- NAD + (S)-Hydroxyoctanoyl-CoA <=> H+ + NADH + 3-Oxooctanoyl-CoA in the cytosol. (S)-Hydroxyoctanoyl-CoA:NAD+ oxidoreductase (EC 1.1.1.35), encoded by NODE_1_2612441_2610255 or NODE_1_1003059_1000918. KEGG R04745; MetaNetX MNXR100544.
- CoA + Benzoyl acetyl-CoA <=> H+ + Acetyl-CoA + Benzoyl-CoA in the cytosol. rxn03796 (EC 2.3.1.16), encoded by NODE_1_1004369_1003062 or NODE_1_2610242_2609082 or NODE_1_875269_876444 or NODE_1_1499623_1498448. KEGG R05506; MetaNetX MNXR109642.
- Acetyl-CoA + Acyl-CoA <=> CoA + 3-Oxoacyl-CoA in the cytosol. Acyl-CoA:acetyl-CoA C-acyltransferase (EC 2.3.1.16), encoded by NODE_1_1004369_1003062 or NODE_1_2610242_2609082 or NODE_1_875269_876444 or NODE_1_1499623_1498448. KEGG R00391; MetaNetX MNXR100928.
- NAD + (S)-3-Hydroxyacyl-CoA <=> H+ + NADH + 3-Oxoacyl-CoA in the cytosol. (3S)-3-Hydroxyacyl-CoA:NAD+ oxidoreductase (EC 1.1.1.35), encoded by NODE_1_2612441_2610255 or NODE_1_1003059_1000918. KEGG R01778; MetaNetX MNXR100551.
- Acetyl-CoA + Lauroyl-CoA <=> CoA + 3-Oxotetradecanoyl-CoA in the cytosol. Lauroyl-CoA:acetyl-CoA C-acyltransferase (EC 2.3.1.16), encoded by NODE_1_1004369_1003062 or NODE_1_2610242_2609082 or NODE_1_875269_876444 or NODE_1_1499623_1498448. KEGG R03858; MetaNetX MNXR95201.
- H+ + NADH + 3-Oxotetradecanoyl-CoA => NAD + (S)-3-Hydroxytetradecanoyl-CoA in the cytosol. (S)-3-Hydroxytetradecanoyl-CoA:NAD+ oxidoreductase (EC 1.1.1.35), encoded by NODE_1_2612441_2610255 or NODE_1_1003059_1000918. KEGG R04739; MetaNetX MNXR100547.
- (S)-3-Hydroxytetradecanoyl-CoA <=> H2O + (2E)-Tetradecenoyl-CoA in the cytosol. (S)-3-Hydroxytetradecanoyl-CoA hydro-lyase (EC 4.2.1.17), encoded by NODE_1_2612441_2610255 or NODE_1_1003059_1000918. KEGG R04740; MetaNetX MNXR97891.
- H+ + FAD + Myristoyl-CoA <=> FADH2 + (2E)-Tetradecenoyl-CoA in the cytosol. Tetradecanoyl-CoA:(acceptor) 2,3-oxidoreductase (EC 1.3.8.8), encoded by NODE_1_3565750_3563309. KEGG R03990; MetaNetX MNXR95300.
- Acetyl-CoA + OPC6-CoA <=> CoA + 3-Oxo-OPC8-CoA in the cytosol. rxn07681 (EC 2.3.1.16), encoded by NODE_1_1004369_1003062 or NODE_1_2610242_2609082 or NODE_1_875269_876444 or NODE_1_1499623_1498448. KEGG R07891; MetaNetX MNXR111474.
- NAD + 3-Hydroxy-OPC8-CoA <=> H+ + NADH + 3-Oxo-OPC8-CoA in the cytosol. rxn07680 (EC 1.1.1.35), encoded by NODE_1_2612441_2610255 or NODE_1_1003059_1000918. KEGG R07890; MetaNetX MNXR111473.
- Acetyl-CoA + OPC4-CoA <=> CoA + 3-Oxo-OPC6-CoA in the cytosol. rxn07685 (EC 2.3.1.16), encoded by NODE_1_1004369_1003062 or NODE_1_2610242_2609082 or NODE_1_875269_876444 or NODE_1_1499623_1498448. KEGG R07895; MetaNetX MNXR111478.
- NAD + 3-Hydroxy-OPC6-CoA <=> H+ + NADH + 3-Oxo-OPC6-CoA in the cytosol. rxn07684 (EC 1.1.1.35), encoded by NODE_1_2612441_2610255 or NODE_1_1003059_1000918. KEGG R07894; MetaNetX MNXR111477.
- Acetyl-CoA + (+)-7-Isojasmonic acid CoA <=> CoA + 3-Oxo-OPC4-CoA in the cytosol. rxn07689 (EC 2.3.1.16), encoded by NODE_1_1004369_1003062 or NODE_1_2610242_2609082 or NODE_1_875269_876444 or NODE_1_1499623_1498448. KEGG R07899; MetaNetX MNXR111482.
- NAD + 3-Hydroxy-OPC4-CoA <=> H+ + NADH + 3-Oxo-OPC4-CoA in the cytosol. rxn07688 (EC 1.1.1.35), encoded by NODE_1_2612441_2610255 or NODE_1_1003059_1000918. KEGG R07898; MetaNetX MNXR111481.
- Acetyl-CoA + (4Z,7Z,10Z,13Z,16Z,19Z)-Docosahexaenoyl-CoA <=> CoA + (6Z,9Z,12Z,15Z,18Z,21Z)-3-Oxotetracosahexa-6,9,12,15,18,21-enoyl-CoA in the cytosol. rxn07727 (EC 2.3.1.16), encoded by NODE_1_1004369_1003062 or NODE_1_2610242_2609082 or NODE_1_875269_876444 or NODE_1_1499623_1498448. KEGG R07937; MetaNetX MNXR111520.
- Acetyl-CoA + (4Z,7Z,10Z,13Z,16Z)-Docosapentaenoyl-CoA <=> CoA + (6Z,9Z,12Z,15Z,18Z)-3-Oxotetracosapenta-6,9,12,15,18-enoyl-CoA in the cytosol. rxn07743 (EC 2.3.1.16), encoded by NODE_1_1004369_1003062 or NODE_1_2610242_2609082 or NODE_1_875269_876444 or NODE_1_1499623_1498448. KEGG R07953; MetaNetX MNXR111536.
- CoA + 7-Methyl-3-oxo-6-octenoyl-CoA <=> Acetyl-CoA + 5-Methylhex-4-enoyl-CoA in the cytosol. 7-methyl-3-oxo-6-octenoyl-CoA:acetyl-CoA C-acyltransferase (EC 2.3.1.16), encoded by NODE_1_1004369_1003062 or NODE_1_2610242_2609082 or NODE_1_875269_876444 or NODE_1_1499623_1498448. KEGG R08091; MetaNetX MNXR111670.
- CoA + 5-Methyl-3-oxo-4-hexenoyl-CoA <=> H+ + Acetyl-CoA + Dimethylacryloyl-CoA in the cytosol. 3-methylcrotonyl-CoA:acetyl-CoA C-acyltransferase (EC 2.3.1.16), encoded by NODE_1_1004369_1003062 or NODE_1_2610242_2609082 or NODE_1_875269_876444 or NODE_1_1499623_1498448. KEGG R08095; MetaNetX MNXR111674.
- 3-Hydroxyisovaleryl-CoA <=> H2O + H+ + Dimethylacryloyl-CoA in the cytosol. 3-Hydroxyisopentyl-CoA hydro-lyase (EC 4.2.1.17), encoded by NODE_1_2612441_2610255 or NODE_1_1003059_1000918. KEGG R04137; MetaNetX MNXR97882.
- ATP + CoA + Butyrate => PPi + H+ + AMP + Butyryl-CoA in the cytosol. Butanoate:CoA ligase (AMP-forming) (EC 6.2.1.3), encoded by NODE_1_369356_367674. KEGG R01176; MetaNetX MNXR106852.
- NAD + (S)-3-Hydroxybutyryl-CoA <=> H+ + NADH + Acetoacetyl-CoA in the cytosol. (S)-3-Hydroxybutanoyl-CoA:NAD+ oxidoreductase (EC 1.1.1.35), encoded by NODE_1_2612441_2610255 or NODE_1_1003059_1000918. KEGG R01975; MetaNetX MNXR100541.
- 3-Hydroxypropanoyl-CoA <=> H2O + Acrylyl-CoA in the cytosol. 3-Hydroxypropionyl-CoA hydro-lyase (EC 4.2.1.17), encoded by NODE_1_2612441_2610255 or NODE_1_1003059_1000918. KEGG R03045; MetaNetX MNXR100691.
- H+ + FAD + Octanoyl-CoA <=> FADH2 + (2E)-Octenoyl-CoA in the cytosol. Octanoyl-CoA:oxygen 2-oxidoreductase (EC 1.3.8.8), encoded by NODE_1_3565750_3563309. KEGG R03777; MetaNetX MNXR95304.
- (S)-Hydroxyoctanoyl-CoA <=> H2O + (2E)-Octenoyl-CoA in the cytosol. (S)-Hydroxyoctanoyl-CoA hydro-lyase (EC 4.2.1.17), encoded by NODE_1_2612441_2610255 or NODE_1_1003059_1000918. KEGG R04746; MetaNetX MNXR97888.
- H+ + FAD + Lauroyl-CoA <=> FADH2 + (2E)-Dodecenoyl-CoA in the cytosol. Lauroyl-CoA:(acceptor) 2,3-oxidoreductase (EC 1.3.8.8), encoded by NODE_1_3565750_3563309. KEGG R03857; MetaNetX MNXR95299.
- (S)-3-Hydroxydodecanoyl-CoA <=> H2O + (2E)-Dodecenoyl-CoA in the cytosol. (S)-3-Hydroxydodecanoyl-CoA hydro-lyase (EC 4.2.1.17), encoded by NODE_1_2612441_2610255 or NODE_1_1003059_1000918. KEGG R04170; MetaNetX MNXR97890.
- 2-methyl-3-hydroxy-butyryl-CoA <=> H2O + Tiglyl-CoA in the cytosol. (2S,3S)-3-Hydroxy-2-methylbutanoyl-CoA hydro-liase (EC 4.2.1.17), encoded by NODE_1_2612441_2610255 or NODE_1_1003059_1000918. KEGG R04204; MetaNetX MNXR97894.
- H2O + H+ + Tiglyl-CoA <=> 3-Hydroxy-2-methyl-butyryl-CoA in the cytosol. Enoyl-CoA-hydratase-1 (EC 4.2.1.17), encoded by NODE_1_2612441_2610255 or NODE_1_1003059_1000918.
- H2O + Methacrylyl-CoA <=> (S)-3-Hydroxyisobutyryl-CoA in the cytosol. (S)-3-Hydroxyisobutyryl-CoA hydro-lyase (EC 4.2.1.17), encoded by NODE_1_2612441_2610255 or NODE_1_1003059_1000918. MetaNetX MNXR97885.
- (S)-3-Hydroxyhexadecanoyl-CoA <=> H2O + (2E)-Hexadecenoyl-CoA in the cytosol. (S)-3-Hydroxyhexadecanoyl-CoA hydro-lyase (EC 4.2.1.17), encoded by NODE_1_2612441_2610255 or NODE_1_1003059_1000918. KEGG R04738; MetaNetX MNXR97892.
- (S)-Hydroxydecanoyl-CoA <=> H2O + (2E)-Decenoyl-CoA in the cytosol. (S)-Hydroxydecanoyl-CoA hydro-lyase (EC 4.2.1.17), encoded by NODE_1_2612441_2610255 or NODE_1_1003059_1000918. KEGG R04744; MetaNetX MNXR97889.
- H+ + FAD + Decanoyl-CoA <=> FADH2 + (2E)-Decenoyl-CoA in the cytosol. Decanoyl-CoA:(acceptor) 2,3-oxidoreductase (EC 1.3.8.8), encoded by NODE_1_3565750_3563309. KEGG R04754; MetaNetX MNXR109095.
- (S)-Hydroxyhexanoyl-CoA <=> H2O + (2E)-Hexenoyl-CoA in the cytosol. (S)-Hydroxyhexanoyl-CoA hydro-lyase (EC 4.2.1.17), encoded by NODE_1_2612441_2610255 or NODE_1_1003059_1000918. KEGG R04749; MetaNetX MNXR97886.
- H+ + FAD + Hexanoyl-CoA <=> FADH2 + (2E)-Hexenoyl-CoA in the cytosol. Hexanoyl-CoA:(acceptor) 2,3-oxidoreductase (EC 1.3.8.8), encoded by NODE_1_3565750_3563309. KEGG R04751; MetaNetX MNXR109093.
- NAD + 3alpha,7alpha,24-Trihydroxy-5beta-cholestanoyl-CoA <=> H+ + NADH + 3alpha,7alpha-Dihydroxy-5beta-24-oxocholestanoyl-CoA in the cytosol. 3alpha,7alpha,24-trihydroxy-5beta-cholestanoyl-CoA:NAD+ oxidoreductase (EC 1.1.1.35), encoded by NODE_1_2612441_2610255 or NODE_1_1003059_1000918. KEGG R04810; MetaNetX MNXR109134.
- CoA + 3alpha,7alpha-Dihydroxy-5beta-24-oxocholestanoyl-CoA => Propionyl-CoA + Chenodeoxyglycocholoyl-CoA in the cytosol. acetyl-CoA C-acyltransferase, putative / 3-ketoacyl-CoA thiolase, putative (EC 2.3.1.16), encoded by NODE_1_1004369_1003062 or NODE_1_2610242_2609082 or NODE_1_875269_876444 or NODE_1_1499623_1498448.
- NAD + 3alpha,7alpha,12alpha,24-Tetrahydroxy-5beta-cholestanoyl-CoA <=> H+ + NADH + 3alpha,7alpha,12alpha-Trihydroxy-5beta-24-oxocholestanoyl-CoA in the cytosol. 3alpha,7alpha,12alpha,24-tetrahydroxy-5beta-cholestanoyl-CoA:NAD+ oxidoreductase (EC 1.1.1.35), encoded by NODE_1_2612441_2610255 or NODE_1_1003059_1000918. KEGG R04812; MetaNetX MNXR109136.
- NAD + (24R,25R)-3alpha,7alpha,12alpha,24-Tetrahydroxy-5beta-cholestan-26- oyl-CoA <=> H+ + NADH + 3alpha,7alpha,12alpha-Trihydroxy-5beta-24-oxocholestanoyl-CoA in the cytosol. 3alpha,7alpha,12alpha,24-tetrahydroxy-5beta-cholestanoyl-CoA:NAD+ oxidoreductase (EC 1.1.1.35), encoded by NODE_1_2612441_2610255 or NODE_1_1003059_1000918.
- NAD + (Hydroxymethylphenyl)succinyl-CoA <=> H+ + NADH + Benzoylsuccinyl-CoA in the cytosol. (3S)-3-Hydroxyacyl-CoA:NAD+ oxidoreductase (EC 1.1.1.35), encoded by NODE_1_2612441_2610255 or NODE_1_1003059_1000918. KEGG R05575; MetaNetX MNXR109693.
- H2O + cis-2-Methyl-5-isopropylhexa-2,5-dienoyl-CoA <=> 3-Hydroxy-2,6-dimethyl-5-methylene-heptanoyl-CoA in the cytosol. cis-2-Methyl-5-isopropylhexa-2,5-dienoyl-CoA hydro-lyase (EC 4.2.1.17), encoded by NODE_1_2612441_2610255 or NODE_1_1003059_1000918. KEGG R06411; MetaNetX MNXR110228.
- H2O + trans-2-Methyl-5-isopropylhexa-2,5-dienoyl-CoA <=> 3-Hydroxy-2,6-dimethyl-5-methylene-heptanoyl-CoA in the cytosol. trans-2-Methyl-5-isopropylhexa-2,5-dienoyl-CoA hydro-lyase (EC 4.2.1.17), encoded by NODE_1_2612441_2610255 or NODE_1_1003059_1000918. KEGG R06412; MetaNetX MNXR110229.
- H+ + NADH + 3-Oxoadipyl-CoA => NAD + (3S)-3-Hydroxyadipyl-CoA in the cytosol. (S)-3-hydroxyacyl-CoA:NAD+ oxidoreductase (EC 1.1.1.35), encoded by NODE_1_2612441_2610255 or NODE_1_1003059_1000918. KEGG R06941; MetaNetX MNXR100555.
- H2O + 5-Carboxy-2-pentenoyl-CoA <=> H+ + (3S)-3-Hydroxyadipyl-CoA in the cytosol. (3S)-3-hydroxyacyl-CoA hydro-lyase (EC 4.2.1.17), encoded by NODE_1_2612441_2610255 or NODE_1_1003059_1000918. MetaNetX MNXR110666.
- (S)-3-Hydroxyacyl-CoA <=> H2O + trans-2-Enoyl-CoA in the cytosol. (3S)-3-Hydroxyacyl-CoA hydro-lyase (EC 4.2.1.17), encoded by NODE_1_2612441_2610255 or NODE_1_1003059_1000918. KEGG R02685; MetaNetX MNXR107667.
- (R)-3-Hydroxyacyl-CoA <=> H2O + cis-2,3-Dehydroacyl-CoA in the cytosol. (3R)-3-Hydroxyacyl-CoA hydro-lyase (EC 4.2.1.17), encoded by NODE_1_2612441_2610255 or NODE_1_1003059_1000918. KEGG R03224; MetaNetX MNXR108030.
- 3-Hydroxy-OPC8-CoA <=> H2O + trans-2-Enoyl-OPC8-CoA in the cytosol. rxn07679 (EC 4.2.1.17), encoded by NODE_1_2612441_2610255 or NODE_1_1003059_1000918. KEGG R07889; MetaNetX MNXR111472.
- 3-Hydroxy-OPC6-CoA <=> H2O + trans-2-Enoyl-OPC6-CoA in the cytosol. rxn07683 (EC 4.2.1.17), encoded by NODE_1_2612441_2610255 or NODE_1_1003059_1000918. KEGG R07893; MetaNetX MNXR111476.
- 3-Hydroxy-OPC4-CoA <=> H2O + trans-2-Enoyl-OPC4-CoA in the cytosol. rxn07687 (EC 4.2.1.17), encoded by NODE_1_2612441_2610255 or NODE_1_1003059_1000918. KEGG R07897; MetaNetX MNXR111480.
- H2O + (2E)-5-Methylhexa-2,4-dienoyl-CoA <=> 3-Hydroxy-5-methylhex-4-enoyl-CoA in the cytosol. 3-hydroxy-5-methylhex-4-enoyl-CoA hydro-lyase (EC 4.2.1.17), encoded by NODE_1_2612441_2610255 or NODE_1_1003059_1000918. KEGG R08093; MetaNetX MNXR111672.
- NAD + 3-Hydroxy-5-methylhex-4-enoyl-CoA <=> H+ + NADH + 5-Methyl-3-oxo-4-hexenoyl-CoA in the cytosol. 3-hydroxy-5-methylhex-4-enoyl-CoA:NAD+ oxidoreductase (EC 1.1.1.35), encoded by NODE_1_2612441_2610255 or NODE_1_1003059_1000918. KEGG R08094; MetaNetX MNXR111673.
- (S)-3-Hydroxyoctadecanoyl-CoA <=> H2O + (2E)-Octadecenoyl-CoA in the cytosol. 3-hydroxyacyl-CoA dehydratase (3-hydroxyoctadecanoyl-CoA) (EC 4.2.1.17), encoded by NODE_1_2612441_2610255 or NODE_1_1003059_1000918.
- NAD + (S)-3-Hydroxyoctadecanoyl-CoA => H+ + NADH + 3-Oxostearoyl-CoA in the cytosol. 3-hydroxyacyl-CoA dehydrogenase (3-oxooctadecanoyl-CoA) (EC 1.1.1.35), encoded by NODE_1_2612441_2610255 or NODE_1_1003059_1000918.
- CoA + 3-Oxostearoyl-CoA => H+ + Acetyl-CoA + Palmitoyl-CoA in the cytosol. 3-ketoacyl-CoA thiolase (EC 2.3.1.16), encoded by NODE_1_1004369_1003062 or NODE_1_2610242_2609082 or NODE_1_875269_876444 or NODE_1_1499623_1498448.
- H+ + FAD + Palmitoyl-CoA => FADH2 + (2E)-Hexadecenoyl-CoA in the cytosol. Palmitoyl-CoA:oxygen 2-oxidoreductase (EC 1.3.8.8), encoded by NODE_1_3565750_3563309. KEGG R01279; MetaNetX MNXR95301.
- H2O + H+ + Methacrylyl-CoA <=> 3-Hydroxyisobutyryl-CoA in the cytosol. Enoyl-CoA hydratase (EC 4.2.1.17), encoded by NODE_1_2612441_2610255 or NODE_1_1003059_1000918.
- NAD + (2R)-3-hydroxy-2-methylpropanoate <=> H+ + NADH + (2S)-2-methyl-3-oxopropanoate in the cytosol. 3-Hydroxy-2-methylpropanoate:NAD+ oxidoreductase (EC 1.1.1.35), encoded by NODE_1_2612441_2610255 or NODE_1_1003059_1000918.

Genes: NODE_1_1004369_1003062, NODE_1_2610242_2609082, NODE_1_875269_876444, NODE_1_1499623_1498448, NODE_1_369356_367674, NODE_1_3565750_3563309, NODE_1_2612441_2610255, NODE_1_1003059_1000918